One subsystem of AGORA2 Escherichia coli PA32, a genome-scale metabolic model of Escherichia coli PA32, version 2.01: 20 reactions and 23 genes.

reaction | equation | compartment | EC | gene rule | PMID
aspartate kinase, irreversible | L-aspartate + ATP → 4-Phospho-L-aspartate + ADP | cytosol | - | 1005503.3.161.peg or 1005503.3.4785.peg or 1005503.3.4867.peg | -
aspartate-semialdehyde dehydrogenase | L-Aspartate 4-semialdehyde + Nicotinamide adenine dinucleotide phosphate + hydrogenphosphate ⇌ 4-Phospho-L-aspartate + proton + Nicotinamide adenine dinucleotide phosphate - reduced | cytosol | 1.2.1.11 | 1005503.3.4187_2.peg | -
choline dehydrogenase | Choline + Nicotinamide adenine dinucleotide → betaine aldehyde + proton + Nicotinamide adenine dinucleotide - reduced | cytosol | 1.1.1.-, 1.1.1.1 | ECPA32_RS22840 | -
betaine-aldehyde dehydrogenase | betaine aldehyde + Water + Nicotinamide adenine dinucleotide → glycine betaine + 2 proton + Nicotinamide adenine dinucleotide - reduced | cytosol | 1.2.1.8 | ECPA32_RS22835 | -
betaine-aldehyde dehydrogenase | betaine aldehyde + Water + Nicotinamide adenine dinucleotide phosphate → glycine betaine + 2 proton + Nicotinamide adenine dinucleotide phosphate - reduced | cytosol | 1.2.1.8 | ECPA32_RS22835 | -
homoserine dehydrogenase (NADH) | L-homoserine + Nicotinamide adenine dinucleotide ⇌ L-Aspartate 4-semialdehyde + proton + Nicotinamide adenine dinucleotide - reduced | cytosol | 1.1.1.3 | 1005503.3.161_1.peg or 1005503.3.4785_1.peg | -
homoserine dehydrogenase (NADPH) | L-homoserine + Nicotinamide adenine dinucleotide phosphate ⇌ L-Aspartate 4-semialdehyde + proton + Nicotinamide adenine dinucleotide phosphate - reduced | cytosol | 1.1.1.3 | 1005503.3.161.peg or 1005503.3.4785.peg | -
homoserine kinase | ATP + L-homoserine → ADP + proton + O-phosphonato-L-homoserine(2-) | cytosol | 2.7.1.39 | 1005503.3.162_6.peg | -
Threonine Synthase | Water + O-phosphonato-L-homoserine(2-) → hydrogenphosphate + L-threonine | cytosol | 4.2.3.1 | 1005503.3.163.peg | -
Threonine aldolase | L-threonine → Acetaldehyde + Glycine | cytosol | - | 1005503.3.1080.peg | -
glycine-cleavage complex | Glycine + proton + Lipoylprotein → S-Aminomethyldihydrolipoylprotein + Carbon dioxide | cytosol | 1.4.4.2 | ECPA32_RS07490 | -
glycine cleavage complex | S-Aminomethyldihydrolipoylprotein + 5,6,7,8-Tetrahydrofolate → Dihydrolipolprotein + 5,10-Methylenetetrahydrofolate + Ammonium | cytosol | 2.1.2.10 | ECPA32_RS07480 and ECPA32_RS07485 | -
glycine-cleavage complex | Dihydrolipolprotein + Nicotinamide adenine dinucleotide → proton + Lipoylprotein + Nicotinamide adenine dinucleotide - reduced | cytosol | 1.8.1.4 | ECPA32_RS23765 or (ECPA32_RS07485 and ECPA32_RS07490) or (unknown gene and ECPA32_RS07485 and unknown gene) | -
Glycine Hydroxymethyltransferase, Reversible | L-serine + 5,6,7,8-Tetrahydrofolate ⇌ Glycine + Water + 5,10-Methylenetetrahydrofolate | cytosol | 2.1.2.1 | 1005503.3.3324.peg | -
glycine C-acetyltransferase | Acetyl-CoA + Glycine ⇌ L-2-amino-3-oxobutanoic acid + Coenzyme A | cytosol | 2.3.1.29 | 1005503.3.4422_4.peg | -
L-threonine dehydrogenase | Nicotinamide adenine dinucleotide + L-threonine → L-2-amino-3-oxobutanoic acid + proton + Nicotinamide adenine dinucleotide - reduced | cytosol | 1.1.1.103 | 1005503.3.4421.peg | -
L-Threonine Deaminase | L-threonine → 2-Oxobutanoate + Ammonium | cytosol | 4.3.1.19 | 1005503.3.3893_2.peg or 1005503.3.4611_3.peg | -
Phosphoserine Transaminase | 3-phosphonatooxypyruvate(3-) + L-glutamate → 2-Oxoglutarate + O-Phospho-L-serine | cytosol | 2.6.1.52 | 1005503.3.1117_2.peg | -
Phosphoserine Phosphatase (L-Serine) | Water + O-Phospho-L-serine → hydrogenphosphate + L-serine | cytosol | 3.1.3.3 | 1005503.3.5229_4.peg | -
d_Serine deaminase | D-serine → Ammonium + Pyruvate | cytosol | 4.3.1.18 | ECPA32_RS10005 | -

Subsystem: Glycine, serine, alanine, and threonine metabolism